Transport, extracellular in Enterococcus casseliflavus EC10 (part 2 of 2)
Subsystem of AGORA2 Enterococcus casseliflavus EC10, a genome-scale metabolic model of Enterococcus casseliflavus EC10, version 2.01. It holds 140 reactions and 209 genes.

64. Glycyl-L-tyrosine transport via ABC system (GLYTYRabc)
   ATP [cytosol] + Glycyl-L-tyrosine [extracellular space] + H2O [cytosol] => ADP [cytosol] + Glycyl-L-tyrosine [cytosol] + H+ [cytosol] + phosphate [cytosol]
   Genes: (ECAG_RS09695 or ECAG_RS07175 or ECAG_RS02085) or (ECAG_RS09685 or ECAG_RS07165) or (ECAG_RS07180 or ECAG_RS09690) or (ECAG_RS09670 or ECAG_RS01385 or ECAG_RS12050 or ECAG_RS02065 or ECAG_RS01310 or ECAG_RS02685 or ECAG_RS01010 or ECAG_RS07160)

65. H2O Transport via Diffusion (H2Ot)
   H2O [extracellular space] <=> H2O [cytosol]

66. Heme transport via ABC system (HEMEti), EC 3.6.3.41
   ATP [cytosol] + H2O [cytosol] + Protoheme [extracellular space] => ADP [cytosol] + H+ [cytosol] + Protoheme [cytosol] + phosphate [cytosol]

67. Mercury (Hg+2) ABC transporter (HG2abc)
   ATP [cytosol] + H2O [cytosol] + Hg2+ [cytosol] => ADP [cytosol] + H+ [cytosol] + Hg2+ [extracellular space] + phosphate [cytosol]
   Genes: ECAG_RS05245 or ECAG_RS07885 or ECAG_RS09895 or ECAG_RS11880

68. Hydroxymethylpyrimidine transport via ABC (HMPyrABC)
   4-Amino-5-hydroxymethyl-2-methylpyrimidine [extracellular space] + ATP [cytosol] + H2O [cytosol] => 4-Amino-5-hydroxymethyl-2-methylpyrimidine [cytosol] + ADP [cytosol] + H+ [cytosol] + phosphate [cytosol]
   Genes: 565654.4.2378.peg

69. Hypoxanthine Transport (HYXNt)
   Hypoxanthine [extracellular space] <=> Hypoxanthine [cytosol]
   Genes: ECAG_RS01670 or ECAG_RS12230

70. L-isoleucine transport via ABC system (ILEabc)
   ATP [cytosol] + H2O [cytosol] + L-isoleucine [extracellular space] => ADP [cytosol] + H+ [cytosol] + L-isoleucine [cytosol] + phosphate [cytosol]
   Genes: 565654.4.2323_22.peg or 565654.4.2324_23.peg or 565654.4.2325_26.peg or 565654.4.2326_25.peg or 565654.4.2327_24.peg

71. L-isoleucine reversible transport via proton symport (ILEt2r)
   H+ [extracellular space] + L-isoleucine [extracellular space] <=> H+ [cytosol] + L-isoleucine [cytosol]
   Genes: ECAG_RS06855

72. Indole transport via proton symport, reversible (INDOLEt2r)
   H+ [extracellular space] + Indole [extracellular space] <=> H+ [cytosol] + Indole [cytosol]

73. Inulin import through ABC transport system (INULINabc)
   ATP [cytosol] + H2O [cytosol] + Chicory inulin [extracellular space] => ADP [cytosol] + H+ [cytosol] + Chicory inulin [cytosol] + phosphate [cytosol]

74. Lactulose transport via proton symport (LACTLt)
   H+ [extracellular space] + Lactulose [extracellular space] <=> H+ [cytosol] + Lactulose [cytosol]

75. Lactose transport via PEP:Pyr PTS (LACpts), EC 2.8.3.1
   Lactose [extracellular space] + Phosphoenolpyruvate [cytosol] => Lactose 6-phosphate [cytosol] + Pyruvate [cytosol]
   Genes: ECAG_RS10330 or ECAG_RS10325 or ECAG_RS10330

76. lactose transport via ABC system (import) (LCTSabc)
   ATP [cytosol] + H2O [cytosol] + Lactose [extracellular space] => ADP [cytosol] + H+ [cytosol] + Lactose [cytosol] + phosphate [cytosol]
   Genes: ECAG_RS01780 and unknown genes

77. L-leucine transport via ABC system (LEUabc)
   ATP [cytosol] + H2O [cytosol] + L-leucine [extracellular space] => ADP [cytosol] + H+ [cytosol] + L-leucine [cytosol] + phosphate [cytosol]
   Genes: 565654.4.2323_22.peg or 565654.4.2324_23.peg or 565654.4.2325_26.peg or 565654.4.2326_25.peg or 565654.4.2327_24.peg

78. L-leucine reversible transport via proton symport (LEUt2r)
   H+ [extracellular space] + L-leucine [extracellular space] <=> H+ [cytosol] + L-leucine [cytosol]
   Genes: ECAG_RS06855

79. L-Lactate Reversible Transport via Proton Symport (L_LACt2r)
   H+ [extracellular space] + L-lactate [extracellular space] <=> H+ [cytosol] + L-lactate [cytosol]

80. maltohexaose transport via ABC system (MALTHXabc)
   ATP [cytosol] + H2O [cytosol] + Maltohexaose [extracellular space] => ADP [cytosol] + H+ [cytosol] + Maltohexaose [cytosol] + phosphate [cytosol]
   Genes: (ECAG_RS11650 or ECAG_RS10770 or ECAG_RS01480 or ECAG_RS10635) or (ECAG_RS11655 or ECAG_RS10775) or ECAG_RS11645

81. Maltotriose transport via ABC system (MALTTRabc), EC 3.6.3
   ATP [cytosol] + H2O [cytosol] + maltotriose [extracellular space] => ADP [cytosol] + H+ [cytosol] + maltotriose [cytosol] + phosphate [cytosol]
   Genes: unknown gene and (ECAG_RS11650 or ECAG_RS10770 or ECAG_RS10635 or ECAG_RS01480) and (ECAG_RS10775 or ECAG_RS11655) and ECAG_RS11645

82. maltose transport via ABC system (MALTabc), EC 3.6.3.19
   ATP [cytosol] + H2O [cytosol] + Maltose [extracellular space] => ADP [cytosol] + H+ [cytosol] + Maltose [cytosol] + phosphate [cytosol]
   Genes: (ECAG_RS01930 and ECAG_RS01920 and ECAG_RS01925) or ECAG_RS06545 or (ECAG_RS01780 and unknown genes or ((ECAG_RS10775 or ECAG_RS11655) and (ECAG_RS01480 or ECAG_RS10635 or ECAG_RS11650 or ECAG_RS10770) and ECAG_RS11645)

83. maltose transport via PEP:Pyr PTS (MALTpts)
   Maltose [extracellular space] + Phosphoenolpyruvate [cytosol] => Maltose 6-phosphate [cytosol] + Pyruvate [cytosol]
   Genes: (ECAG_RS13935 or ECAG_RS09365) and unknown gene and ECAG_RS03665 and (ECAG_RS13935 or ECAG_RS09365)

84. mannotriose transport via ABC transporter (MANTRabc)
   ATP [cytosol] + H2O [cytosol] + mannotriose (beta-1,4) [extracellular space] => ADP [cytosol] + H+ [cytosol] + mannotriose (beta-1,4) [cytosol] + phosphate [cytosol]

85. mannose transport via ABC transporter (MANabc)
   ATP [cytosol] + H2O [cytosol] + D-Mannose [extracellular space] => ADP [cytosol] + H+ [cytosol] + D-Mannose [cytosol] + phosphate [cytosol]

86. D-mannose transport via PEP:Pyr PTS (MANpts)
   D-Mannose [extracellular space] + Phosphoenolpyruvate [cytosol] => D-Mannose 6-phosphate [cytosol] + Pyruvate [cytosol]
   Genes: ECAG_RS03125 or (ECAG_RS03665 and unknown gene and ECAG_RS03120 and (ECAG_RS03110 or ECAG_RS03115 or ECAG_RS07585) and ECAG_RS03115)

87. melibiose transport via ABC system (import) (MELIBabc)
   ATP [cytosol] + H2O [cytosol] + Melibiose [extracellular space] => ADP [cytosol] + H+ [cytosol] + Melibiose [cytosol] + phosphate [cytosol]

88. L-methionyl-L-alanine transport via ABC system (METALAabc)
   ATP [cytosol] + H2O [cytosol] + L-methionyl-L-alanine [extracellular space] => ADP [cytosol] + H+ [cytosol] + L-methionyl-L-alanine [cytosol] + phosphate [cytosol]
   Genes: (ECAG_RS07175 or ECAG_RS09695 or ECAG_RS02085) or (ECAG_RS07165 or ECAG_RS09685) or (ECAG_RS09690 or ECAG_RS07180) or (ECAG_RS02685 or ECAG_RS01010 or ECAG_RS07160 or ECAG_RS09670 or ECAG_RS12050 or ECAG_RS01385 or ECAG_RS01310 or ECAG_RS02065)

89. D-methionine transport via ABC system (METDabc)
   ATP [cytosol] + H2O [cytosol] + D-Methionine [extracellular space] => ADP [cytosol] + H+ [cytosol] + D-Methionine [cytosol] + phosphate [cytosol]
   Genes: (ECAG_RS03610 or ECAG_RS02060 or ECAG_RS06790 or ECAG_RS09530 or ECAG_RS10275 or WP_005227920.1 or P0G38_RS15350 [WP_005227209.1] or ECAG_RS01330) and unknown gene and (ECAG_RS09525 or ECAG_RS10285 or ECAG_RS06795 or ECAG_RS03605)

90. L-methionine S-oxide transport via ABC system (METSOX1abc)
   ATP [cytosol] + H2O [cytosol] + L-Methionine Sulfoxide [extracellular space] => ADP [cytosol] + H+ [cytosol] + L-Methionine Sulfoxide [cytosol] + phosphate [cytosol]
   Genes: (ECAG_RS09525 or ECAG_RS03605 or ECAG_RS06795 or ECAG_RS10285) and unknown gene and (ECAG_RS06790 or ECAG_RS09530 or ECAG_RS02060 or ECAG_RS03610 or P0G38_RS15350 [WP_005227209.1] or WP_005227920.1 or ECAG_RS01330 or ECAG_RS10275)

91. L-methionine R-oxide transport via ABC system (METSOX2abc)
   ATP [cytosol] + H2O [cytosol] + L-methionine-R-sulfoxide [extracellular space] => ADP [cytosol] + H+ [cytosol] + L-methionine-R-sulfoxide [cytosol] + phosphate [cytosol]
   Genes: (ECAG_RS09525 or ECAG_RS03605 or ECAG_RS06795 or ECAG_RS10285) and unknown gene and (ECAG_RS10275 or ECAG_RS01330 or WP_005227920.1 or P0G38_RS15350 [WP_005227209.1] or ECAG_RS03610 or ECAG_RS02060 or ECAG_RS09530 or ECAG_RS06790)

92. L-methionine transport via ABC system (METabc)
   ATP [cytosol] + H2O [cytosol] + L-methionine [extracellular space] => ADP [cytosol] + H+ [cytosol] + L-methionine [cytosol] + phosphate [cytosol]
   Genes: 565654.4.815_26.peg or 565654.4.817_28.peg

93. mannitol transport via PEP:Pyr PTS (MNLpts)
   D-Mannitol [extracellular space] + Phosphoenolpyruvate [cytosol] => D-Mannitol 1-phosphate [cytosol] + Pyruvate [cytosol]
   Genes: (ECAG_RS15730 or ECAG_RS15715) and (ECAG_RS01630 or ECAG_RS15710 or ECAG_RS15720 or ECAG_RS01440) and (ECAG_RS15730 or ECAG_RS15715) and ECAG_RS03665 and unknown gene

94. manganese transport via ABC system (MNabc), EC 3.6.3.35
   ATP [cytosol] + H2O [cytosol] + Mn2+ [extracellular space] => ADP [cytosol] + H+ [cytosol] + Mn2+ [cytosol] + phosphate [cytosol]
   Genes: ECAG_RS16360 and ECAG_RS01995 and unknown genes

95. manganese transport in via proton symport (MNt2)
   H+ [extracellular space] + Mn2+ [extracellular space] => H+ [cytosol] + Mn2+ [cytosol]
   Genes: ECAG_RS10190

96. Nicotinic acid transport in via ABC transporter (NACabc)
   ATP [cytosol] + H2O [cytosol] + Nicotinate [extracellular space] => ADP [cytosol] + H+ [cytosol] + Nicotinate [cytosol] + phosphate [cytosol]
   Genes: 565654.4.945.peg

97. Sodium Proton Antiporter (H:Na Is 1:1) (NAt3_1)
   H+ [extracellular space] + Sodium [cytosol] <=> H+ [cytosol] + Sodium [extracellular space]
   Genes: (ECAG_RS13210 or ECAG_RS01240) or ((ECAG_RS13210 or ECAG_RS01240) and unknown gene)

98. Transport of Ammonium ion (NH4tb), EC 3.2.1.18
   Ammonium [extracellular space] <=> Ammonium [cytosol]

99. O2 transport in via diffusion (O2t5i)
   O2 [extracellular space] => O2 [cytosol]

100. Octadecanoate transport via proton symport (OCDCAt2)
   H+ [extracellular space] + octadecanoate (n-C18:0) [extracellular space] => H+ [cytosol] + octadecanoate (n-C18:0) [cytosol]

101. Lead (Pb+2) ABC transporter (PBt)
   ATP [cytosol] + H2O [cytosol] + Lead [cytosol] => ADP [cytosol] + H+ [cytosol] + Lead [extracellular space] + phosphate [cytosol]
   Genes: ECAG_RS11880 or ECAG_RS09895 or ECAG_RS05245 or ECAG_RS07885

102. phosphate transport via ABC system (PIabc), EC 3.6.3.27
   ATP [cytosol] + H2O [cytosol] + phosphate [extracellular space] => ADP [cytosol] + H+ [cytosol] + 2 phosphate [cytosol]
   Genes: ECAG_RS03200 and (ECAG_RS03195 or ECAG_RS11900) and ECAG_RS03205 and (ECAG_RS03210 or ECAG_RS03215)

103. Transport of Orthophosphate (PIt6b), EC 3.2.1.18
   H+ [extracellular space] + phosphate [extracellular space] <=> H+ [cytosol] + phosphate [cytosol]
   Genes: ECAG_RS14590

104. Diphosphate export via proton symport (PPIt2e)
   H+ [cytosol] + Diphosphate [cytosol] => H+ [extracellular space] + Diphosphate [extracellular space]
   Genes: ECAG_RS14590

105. L-proline transport via ABC system (PROabc)
   ATP [cytosol] + H2O [cytosol] + L-proline [extracellular space] => ADP [cytosol] + H+ [cytosol] + phosphate [cytosol] + L-proline [cytosol]
   Genes: ECAG_RS04335 or ECAG_RS04330

106. Putrescine-ABC transport (PTRCabc), EC 3.6.3.31
   ATP [cytosol] + H2O [cytosol] + Putrescine [extracellular space] => ADP [cytosol] + H+ [cytosol] + phosphate [cytosol] + Putrescine [cytosol]
   Genes: unknown gene and (ECAG_RS01355 or ECAG_RS11085) and ECAG_RS11075 and ECAG_RS11070 and unknown gene and ECAG_RS11080 and unknown gene

107. Ubiquinone-8 uptake via ABC transporter (Q8abc)
   ATP [cytosol] + H2O [cytosol] + Ubiquinone-8 [extracellular space] => ADP [cytosol] + H+ [cytosol] + phosphate [cytosol] + Ubiquinone-8 [cytosol]

108. riboflavin transport in via proton symport reversible (RIBFLVt2r)
   H+ [extracellular space] + Riboflavin [extracellular space] <=> H+ [cytosol] + Riboflavin [cytosol]
   Genes: ECAG_RS12560

109. D-ribose transport via ABC system (RIBabc), EC 3.6.3.17
   ATP [cytosol] + H2O [cytosol] + D-ribose [extracellular space] => ADP [cytosol] + H+ [cytosol] + phosphate [cytosol] + D-ribose [cytosol]

110. salicin transport via PEP:Pyr PTS (SALCpts)
   Phosphoenolpyruvate [cytosol] + Salicin [extracellular space] => Pyruvate [cytosol] + Salicin 6-phosphate [cytosol]
   Genes: (ECAG_RS03385 or ECAG_RS02255 or ECAG_RS02885 or ECAG_RS10675 or ECAG_RS07675 or ECAG_RS10895 or ECAG_RS01145 or ECAG_RS15020 or ECAG_RS01025 or ECAG_RS02700 or ECAG_RS14895 or ECAG_RS00360) and (ECAG_RS00360 or ECAG_RS01025 or ECAG_RS15020 or ECAG_RS02700 or ECAG_RS14895 or ECAG_RS10895 or ECAG_RS01145 or ECAG_RS03385 or ECAG_RS02255 or ECAG_RS02885 or ECAG_RS10675 or ECAG_RS07675) and unknown gene and (ECAG_RS10895 or ECAG_RS01145 or ECAG_RS03385 or ECAG_RS02885 or ECAG_RS02255 or ECAG_RS07675 or ECAG_RS10675 or ECAG_RS00360 or ECAG_RS01025 or ECAG_RS15020 or ECAG_RS02700 or ECAG_RS14895) and ECAG_RS03665

111. D sorbitol transport via PEPPyr PTS (SBTpts)
   Phosphoenolpyruvate [cytosol] + D-glucitol [extracellular space] => Pyruvate [cytosol] + D-Sorbitol 6-phosphate [cytosol]
   Genes: (ECAG_RS10010 or ECAG_RS09775) and unknown gene and ECAG_RS03665 and ECAG_RS09970 and ECAG_RS09965

112. L-serine reversible transport via proton symport (SERt2r)
   H+ [extracellular space] + L-serine [extracellular space] <=> H+ [cytosol] + L-serine [cytosol]

113. Siroheme transport via ABC system (SHEMEabc)
   ATP [cytosol] + H2O [cytosol] + Siroheme [extracellular space] => ADP [cytosol] + H+ [cytosol] + phosphate [cytosol] + Siroheme [cytosol]

114. sulfate transport in via proton symport (SO4t2)
   H+ [extracellular space] + sulfate [extracellular space] <=> H+ [cytosol] + sulfate [cytosol]

115. spermidine transport via ABC system (SPMDabc), EC 3.6.3.31
   ATP [cytosol] + H2O [cytosol] + Spermidine [extracellular space] => ADP [cytosol] + H+ [cytosol] + phosphate [cytosol] + Spermidine [cytosol]
   Genes: ECAG_RS11070 and (ECAG_RS01355 or ECAG_RS11085) and ECAG_RS11075 and unknown genes and ECAG_RS11080 and unknown gene

116. stachyose transport via ABC system (import) (STYSabc)
   ATP [cytosol] + H2O [cytosol] + Stachyose [extracellular space] => ADP [cytosol] + H+ [cytosol] + phosphate [cytosol] + Stachyose [cytosol]

117. succinate transport via proton symport (SUCCt2r)
   H+ [extracellular space] + Succinate [extracellular space] <=> H+ [cytosol] + Succinate [cytosol]

118. sucrose transport via PEP:Pyr PTS (SUCpts), EC 2.7.1.69
   Phosphoenolpyruvate [cytosol] + Sucrose [extracellular space] => Pyruvate [cytosol] + Sucrose 6-phosphate [cytosol]
   Genes: unknown gene and ECAG_RS03665 and ECAG_RS01685 and ECAG_RS01685

119. taurine transport via ABC system (TAURabc), EC 3.6.3.36
   ATP [cytosol] + H2O [cytosol] + Taurine [extracellular space] => ADP [cytosol] + H+ [cytosol] + phosphate [cytosol] + Taurine [cytosol]
   Genes: ECAG_RS01730

120. thiamine transport via ABC system (THMabc)
   ATP [cytosol] + H2O [cytosol] + Thiamin [extracellular space] => ADP [cytosol] + H+ [cytosol] + phosphate [cytosol] + Thiamin [cytosol]
   Genes: 565654.4.3122.peg

121. trehalose transport via PEP:Pyr PTS (TREpts), EC 2.7.1.69
   Phosphoenolpyruvate [cytosol] + Trehalose [extracellular space] => Pyruvate [cytosol] + alpha,alpha-Trehalose 6-phosphate [cytosol]
   Genes: ECAG_RS08405 and ECAG_RS08405 and unknown gene and ECAG_RS03665

122. uracil transport in via proton symport (URAt2)
   H+ [extracellular space] + uracil [extracellular space] => H+ [cytosol] + uracil [cytosol]
   Genes: ECAG_RS04840

123. Urea Transport via Facilitate Diffusion (UREAt)
   Urea [extracellular space] <=> Urea [cytosol]
   Genes: ECAG_RS04605

124. L-valine transport via ABC system (VALabc)
   ATP [cytosol] + H2O [cytosol] + L-valine [extracellular space] => ADP [cytosol] + H+ [cytosol] + phosphate [cytosol] + L-valine [cytosol]
   Genes: 565654.4.2323_22.peg or 565654.4.2324_23.peg or 565654.4.2325_26.peg or 565654.4.2326_25.peg or 565654.4.2327_24.peg

125. L-valine reversible transport via proton symport (VALt2r)
   H+ [extracellular space] + L-valine [extracellular space] <=> H+ [cytosol] + L-valine [cytosol]
   Genes: ECAG_RS06855

126. xanthine transport in via proton symport (XANt2)
   H+ [extracellular space] + Xanthine [extracellular space] => H+ [cytosol] + Xanthine [cytosol]
   Genes: 565654.4.2173.peg or 565654.4.2832.peg

127. D-xylose transport via ABC system (XYLabc)
   ATP [cytosol] + H2O [cytosol] + aldehydo-D-xylose [extracellular space] => ADP [cytosol] + H+ [cytosol] + phosphate [cytosol] + aldehydo-D-xylose [cytosol]

128. zinc transport via ABC system (ZNabc), EC 3.6.3.5
   ATP [cytosol] + H2O [cytosol] + Zinc [extracellular space] => ADP [cytosol] + H+ [cytosol] + phosphate [cytosol] + Zinc [cytosol]
   Genes: ECAG_RS15655 and ECAG_RS15645 and ECAG_RS15650

129. Major Facilitator (Mfs) Tcdb:2.A.18.6.3 (r1144)
   L-glutamate [extracellular space] + Sodium [extracellular space] => L-glutamate [cytosol] + Sodium [cytosol]
   Genes: ECAG_RS01280

130. Y+Lat2 Utilized Transport (r1667)
   L-arginine [extracellular space] + Ornithine [cytosol] <=> L-arginine [cytosol] + Ornithine [extracellular space]
   Genes: 565654.4.2955.peg

131. Major Facilitator(MFS) TCDB:2.A.1.14.6 (r2137)
   Chloride [extracellular space] <=> Chloride [cytosol]
   Genes: ECAG_RS13450

132. Copper transport via ABC system (Cuabc), EC 3.6.3.4
   ATP [cytosol] + Cu2+ [extracellular space] + H2O [cytosol] => ADP [cytosol] + Cu2+ [cytosol] + H+ [cytosol] + phosphate [cytosol]
   Genes: ECAG_RS11880 or WP_005226668.1 or ECAG_RS00495 or ECAG_RS05245 or ECAG_RS07885 or ECAG_RS09895 or WP_005228874.1

133. Copper export via ATPase (Cut1), EC 3.6.3, 3.6.3.4
   ATP [cytosol] + Cu2+ [cytosol] + H2O [cytosol] => ADP [cytosol] + Cu2+ [extracellular space] + H+ [cytosol] + phosphate [cytosol]
   Genes: ECAG_RS05245 or ECAG_RS07885 or ECAG_RS09895 or WP_005228874.1 or WP_005226668.1 or ECAG_RS11880 or ECAG_RS00495

134. Folate Transport by ABCa11 (FOLABCCte)
   ATP [cytosol] + Folate [cytosol] + H2O [cytosol] => ADP [cytosol] + Folate [extracellular space] + H+ [cytosol] + phosphate [cytosol]
   Genes: 565654.4.960_25.peg

135. Folate Transport via Proton Symport (FOLt)
   Folate [extracellular space] + H+ [extracellular space] <=> Folate [cytosol] + H+ [cytosol]

136. H+/K+ Gastric/Non-Gastric P-ATPase And ABC ATPase (HKt), EC 3.6.3.10, 3.6.3.12
   ATP [cytosol] + H2O [cytosol] + potassium [extracellular space] => ADP [cytosol] + H+ [extracellular space] + potassium [cytosol] + phosphate [cytosol]
   Genes: ECAG_RS02600 or ECAG_RS02595 or ECAG_RS02605

137. potassium transport via uniport reversible (facilitated diffusion) (Kt1r)
   potassium [extracellular space] <=> potassium [cytosol]

138. potassium proton antiporter irreversible (Kt3)
   H+ [extracellular space] + potassium [cytosol] => H+ [cytosol] + potassium [extracellular space]
   Genes: (ECAG_RS09405 or ECAG_RS02210) or ECAG_RS13155

139. magnesium transport via ABC system (MG2abc), EC 3.6.3.2
   ATP [cytosol] + H2O [cytosol] + magnesium [extracellular space] => ADP [cytosol] + H+ [cytosol] + magnesium [cytosol] + phosphate [cytosol]

140. magnesium transport in/out via permease (no H+) (MGt5)
   magnesium [cytosol] <=> magnesium [extracellular space]
   Genes: WP_005228093.1 or WP_005229714.1 or WP_010748340.1